Organism: Proteus mirabilis ATCC 29906
Category: Metabolic
Propagated by homology from PW000769

Description
L-Glutamine is transported into the cytoplasm through a glutamine ABC transporter. Once inside, L-glutamine is metabolized with glutaminase to produce an L-glutamic acid. This process can be reversed through a glutamine synthetase resulting in L-glutamine. L-glutamic acid can also be transported into the cytoplasm through various methods: a glutamate/aspartate:H+ symporter GltP, a glutamate:sodium symporter, or a glutamate/aspartate ABC transporter. L-Glutamic acid can proceed to L-glutamate metabolism or it can undergo a reversible reaction through a glutamate racemase resulting in D-glutamic acid. This compound can also be obtained from D-glutamine interacting with a glutaminase. D-Glutamic acid reacts with UDP-N-acetylmuramoyl-L-alanine through an ATP-driven UDP-N-acetylmuramoylalanine-D-glutamate ligase resulting in a UDP-N-acetylmuramoyl-L-alanyl-D-glutamate which is then integrated into peptidoglycan biosynthesis. UDP-N-acetylmuramoyl-L-alanine comes from the amino sugar and nucleotide sugar metabolism product, UDP-N-acetylmuraminate which reacts with L-alanine through an ATP-driven UDP-N-acetylmuramate-L-alanine ligase.

Pathway: D-Glutamine and D-Glutamate Metabolism (PW393664)